Lactobacillus panis DSM 6035 (Tjmoutinho/Lactobacillus): Peptidoglycan biosynthesis
Organism: Limosilactobacillus panis DSM 6035
7 reactions and 4 genes.
The model file names no subsystems; reactions are grouped by the subsystem or pathway that their identifiers have in BiGG, VMH, KEGG or MetaCyc, so a group may be only a fragment of its pathway.

- ATP + L-Lysine + UDP-N-acetylmuramoyl-L-alanyl-D-glutamate ⇌ ADP + Phosphate + H+ + UDP-N-acetylmuramoyl-L-alanyl-D-glutamyl-L-lysine in the cytosol. UDP-N-acetylmuramoyl-L-alanyl-D-glutamate:L-lysine gamma-ligase (ADP-forming) (EC 6.3.2.7), encoded by 1423782_._4_._peg_._1277.
- H2O + Bactoprenyl diphosphate → Phosphate + 2 H+ + Undecaprenylphosphate in the cytosol. Undecaprenyl-diphosphate phosphohydrolase (EC 3.6.1.27), no gene assigned.
- Undecaprenylphosphate + UDPMurAc(oyl-L-Ala-D-gamma-Glu-L-Lys-D-Ala-D-Ala) ⇌ UMP + MurAc(oyl-L-Ala-D-gamma-Glu-L-Lys-D-Ala-D-Ala)-diphospho- undecaprenol in the cytosol. UDPMurAc(oyl-L-Ala-D-gamma-Glu-L-Lys-D-Ala-D-Ala):undecaprenyl-phosphate phospho-N-acetylmuramoyl-pentapeptide-transferase (EC 2.7.8.13), encoded by 1423782_._4_._peg_._1501.
- Undecaprenylphosphate + UDP-N-acetylmuramoyl-L-alanyl-D-glutamyl-6-carboxy-L-lysyl-D-alanyl- D-alanine ⇌ UMP + Undecaprenyl-diphospho-N-acetylmuramoyl-L-alanyl-D-glutamyl-meso-2-6-diaminopimeloyl-D-alanyl-D-alanine in the cytosol. UDP-N-acetylmuramoyl-L-alanyl-gamma-D-glutamyl-meso-2,6-diaminopimeloyl-D-alanyl-D-alanine:undecaprenyl-phosphate phospho-N-acetylmuramoyl-pentapeptide-transferase (EC 2.7.8.13), encoded by 1423782_._4_._peg_._1501.
- UDP-N-acetylglucosamine + Undecaprenyl-diphospho-N-acetylmuramoyl-L-alanyl-D-glutamyl-meso-2-6-diaminopimeloyl-D-alanyl-D-alanine ⇌ UDP + Undecaprenyl-diphospho-N-acetylmuramoyl--N-acetylglucosamine-L-ala-D-glu-meso-2-6-diaminopimeloyl-D-ala-D-ala in the cytosol. UDP-N-acetyl-D-glucosamine:undecaprenyl-diphospho-N-acetylmuramoyl-L-alanyl-gamma-D-glutamyl-meso-2,6-diaminopimeloyl-D-alanyl-D-alanine 4-beta-N-acetylglucosaminlytransferase (EC 2.4.1.227), encoded by 1423782_._4_._peg_._1503.
- UDP-N-acetylglucosamine + MurAc(oyl-L-Ala-D-gamma-Glu-L-Lys-D-Ala-D-Ala)-diphospho- undecaprenol ⇌ UDP + Undecaprenyl-diphospho-N-acetylmuramoyl-(N-acetylglucosamine)-L-alanyl-gamma-D-glutamyl-L-lysyl-D-alanyl-D-alanine in the cytosol. UDP-N-acetyl-D-glucosamine:N-acetyl-alpha-D-muramyl(oyl-L-Ala-gamma-D-Glu-L-Lys-D-Ala-D-Ala)-diphosphoundecaprenol 4-beta-N-acetylglucosaminlytransferase (EC 2.4.1.227), encoded by 1423782_._4_._peg_._1503.
- ATP + NH3 + Undecaprenyl-diphospho-N-acetylmuramoyl-(N-acetylglucosamine)-L-alanyl-gamma-D-glutamyl-L-lysyl-D-alanyl-D-alanine → ADP + Phosphate + H+ + Undecaprenyl-diphospho-N-acetylmuramoyl-(N-acetylglucosamine)-L-alanyl-D-isoglutaminyl-L-lysyl-D-alanyl-D-alanine in the cytosol. Undecaprenyl-diphospho-N-acetylmuramoyl-(N-acetylglucosamine)-L-alanyl-gamma-D-glutamyl-L-lysyl-D-alanyl-D-alanine:ammonia ligase (ADP-forming) (EC 6.3.5.-), encoded by 1423782_._4_._peg_._1284.